# Nucleotide metabolism - Cyanothece sp. PCC 7425
KEGG pathway cyn01232
Organism: Cyanothece sp. PCC 7425 (Prokaryotes > Bacteria > Cyanobacteriota > Cyanothece)
Projected from a reference pathway through KEGG orthologs, so not all of it need apply to this organism.
Class: Pathway map

Guanine ribonucleotide biosynthesis, IMP => GDP,GTP (module M00050, complete in this genome):
Step 1: IMP => Xanthosine 5'-phosphate. IMP + NAD+ + H2O <=> Xanthosine 5'-phosphate + NADH + H+ (R01130, EC 1.1.1.205). Catalysed by IMP dehydrogenase: Cyan7425_4230.
Step 2: Xanthosine 5'-phosphate => GMP. ATP + Xanthosine 5'-phosphate + Ammonia <=> AMP + Diphosphate + GMP (R01230, EC 6.3.5.2). Catalysed by GMP synthase (glutamine-hydrolysing): Cyan7425_0294. Alternatively: ATP + Xanthosine 5'-phosphate + L-Glutamine + H2O <=> AMP + Diphosphate + GMP + L-Glutamate (R01231, EC 6.3.5.2). Catalysed by GMP synthase (glutamine-hydrolysing): Cyan7425_0294.
Step 3: GMP <=> GDP. ATP + GMP <=> ADP + GDP (R00332, EC 2.7.4.8). Catalysed by guanylate kinase: Cyan7425_4124.
Step 4: GDP <=> GTP. ATP + GDP <=> ADP + GTP (R00330, EC 2.7.4.6). Catalysed by nucleoside-diphosphate kinase: Cyan7425_3912.

Pyrimidine ribonucleotide biosynthesis, UMP => UDP/UTP,CDP/CTP (module M00052, complete in this genome):
Step 1: UMP <=> UDP. ATP + UMP <=> ADP + UDP (R00158, EC 2.7.4.22). Catalysed by uridylate kinase: Cyan7425_4636.
Step 2: UDP <=> UTP. ATP + UDP <=> ADP + UTP (R00156, EC 2.7.4.6). Catalysed by nucleoside-diphosphate kinase: Cyan7425_3912.
Step 3: UTP => CTP. ATP + UTP + Ammonia <=> ADP + Orthophosphate + CTP (R00571, EC 6.3.4.2). Catalysed by CTP synthase: Cyan7425_1387. Alternatively: ATP + UTP + L-Glutamine + H2O <=> ADP + Orthophosphate + CTP + L-Glutamate (R00573, EC 6.3.4.2). Catalysed by CTP synthase: Cyan7425_1387.
Step 4: CTP <=> CDP. ATP + CDP <=> ADP + CTP (R00570, EC 2.7.4.6). Catalysed by nucleoside-diphosphate kinase: Cyan7425_3912.

Adenine ribonucleotide degradation, AMP => Urate (module M00958, complete in this genome):
Step 1: AMP => IMP. Reaction R00181. No gene is listed for this step.
Step 2: IMP => Inosine. IMP + H2O <=> Inosine + Orthophosphate (R01126, EC 3.1.3.5). Catalysed by 5'-nucleotidase: Cyan7425_5142; 5'/3'-nucleotidase: Cyan7425_0876, Cyan7425_3723; 5'-nucleotidase / UDP-sugar diphosphatase: Cyan7425_1464.
Step 3: From the substrate of step 1: AMP => Adenosine. AMP + H2O <=> Adenosine + Orthophosphate (R00183, EC 3.1.3.5). Catalysed by 5'-nucleotidase: Cyan7425_5142; 5'/3'-nucleotidase: Cyan7425_0876, Cyan7425_3723; 5'-nucleotidase / UDP-sugar diphosphatase: Cyan7425_1464.
Step 4: Adenosine => Inosine. Adenosine + H2O <=> Inosine + Ammonia (R01560, EC 3.5.4.4). Catalysed by adenosine deaminase: Cyan7425_1375; purine-nucleoside/S-methyl-5'-thioadenosine phosphorylase / adenosine deaminase: Cyan7425_1144.
Step 5: Inosine <=> Hypoxanthine. Inosine + Orthophosphate <=> Hypoxanthine + alpha-D-Ribose 1-phosphate (R01863, EC 2.4.2.1). Catalysed by purine-nucleoside phosphorylase: Cyan7425_0777; purine-nucleoside/S-methyl-5'-thioadenosine phosphorylase / adenosine deaminase: Cyan7425_1144.
Step 6: Hypoxanthine => Xanthine. Hypoxanthine + NAD+ + H2O <=> Xanthine + NADH + H+ (R01768, EC 1.17.1.4). Catalysed by xanthine dehydrogenase YagR molybdenum-binding subunit: Cyan7425_0102; xanthine dehydrogenase YagS FAD-binding subunit: Cyan7425_0101; xanthine dehydrogenase YagT iron-sulfur-binding subunit: Cyan7425_0100.
Step 7: Xanthine => Urate. Xanthine + NAD+ + H2O <=> Urate + NADH + H+ (R02103, EC 1.17.1.4). Catalysed by xanthine dehydrogenase YagR molybdenum-binding subunit: Cyan7425_0102; xanthine dehydrogenase YagS FAD-binding subunit: Cyan7425_0101; xanthine dehydrogenase YagT iron-sulfur-binding subunit: Cyan7425_0100.

Adenine ribonucleotide biosynthesis, IMP => ADP,ATP (module M00049, complete in this genome):
Step 1: IMP => N6-(1,2-Dicarboxyethyl)-AMP. GTP + IMP + L-Aspartate <=> GDP + Orthophosphate + N6-(1,2-Dicarboxyethyl)-AMP (R01135, EC 6.3.4.4). Catalysed by adenylosuccinate synthase: Cyan7425_2532.
Step 2: N6-(1,2-Dicarboxyethyl)-AMP => AMP. N6-(1,2-Dicarboxyethyl)-AMP <=> Fumarate + AMP (R01083, EC 4.3.2.2). Catalysed by adenylosuccinate lyase: Cyan7425_4233.
Step 3: AMP <=> ADP. ATP + AMP <=> 2 ADP (R00127, EC 2.7.4.3). Catalysed by adenylate kinase: Cyan7425_1311.
Step 4: ADP <=> ATP. ATP + NDP <=> ADP + Nucleoside triphosphate (R00331, EC 2.7.4.6). Catalysed by nucleoside-diphosphate kinase: Cyan7425_3912.

Guanine ribonucleotide degradation, GMP => Urate (module M00959, complete in this genome):
Step 1: GMP => Guanosine. GMP + H2O <=> Guanosine + Orthophosphate (R01227, EC 3.1.3.5). Catalysed by 5'-nucleotidase: Cyan7425_5142; 5'/3'-nucleotidase: Cyan7425_0876, Cyan7425_3723; 5'-nucleotidase / UDP-sugar diphosphatase: Cyan7425_1464.
Step 2: Guanosine <=> Guanine. Guanosine + Orthophosphate <=> Guanine + alpha-D-Ribose 1-phosphate (R02147, EC 2.4.2.1). Catalysed by purine-nucleoside phosphorylase: Cyan7425_0777; purine-nucleoside/S-methyl-5'-thioadenosine phosphorylase / adenosine deaminase: Cyan7425_1144.
Step 3: Guanine => Xanthine. Guanine + H2O <=> Xanthine + Ammonia (R01676, EC 3.5.4.3). Catalysed by guanine deaminase: Cyan7425_0576.
Step 4: Xanthine => Urate. Reaction R02103 (Cyan7425_0102, Cyan7425_0101, Cyan7425_0100), as in step 7 of module M00958.

Deoxyribonucleotide biosynthesis, ADP/GDP/CDP/UDP => dATP/dGTP/dCTP/dUTP (module M00053, partly present):
Step 1: ADP => dADP. Reaction R02017. No gene is listed for this step.
Step 2: dADP <=> dATP. ATP + dADP <=> ADP + dATP (R01137, EC 2.7.4.6). Catalysed by nucleoside-diphosphate kinase: Cyan7425_3912.
Step 3: New starting compound: GDP => dGDP. Reaction R02019. No gene is listed for this step.
Step 4: dGDP <=> dGTP. ATP + dGDP <=> ADP + dGTP (R01857, EC 2.7.4.6). Catalysed by nucleoside-diphosphate kinase: Cyan7425_3912.
Step 5: New starting compound: CDP => dCDP. Reaction R02024. No gene is listed for this step.
Step 6: dCDP <=> dCTP. ATP + dCDP <=> ADP + dCTP (R02326, EC 2.7.4.6). Catalysed by nucleoside-diphosphate kinase: Cyan7425_3912.
Step 7: New starting compound: UDP <=> dUDP. Reaction R02018. No gene is listed for this step.
Step 8: dUDP <=> dUTP. ATP + dUDP <=> ADP + dUTP (R02331, EC 2.7.4.6). Catalysed by nucleoside-diphosphate kinase: Cyan7425_3912.

Pyrimidine deoxyribonucleotide biosynthesis, UDP => dTTP (module M00938, partly present):
Step 1: UDP <=> dUDP. Reaction R02018. No gene is listed for this step.
Step 2: dUDP <=> dUTP. Reaction R02331 (Cyan7425_3912), as in step 8 of module M00053.
Step 3: dUTP => dUMP. Reaction R02100. No gene is listed for this step.
Step 4: dUMP => dTMP. dUMP + 5,10-Methylenetetrahydrofolate <=> Dihydrofolate + dTMP (R02101, EC 2.1.1.45). Catalysed by thymidylate synthase: Cyan7425_0815.
Step 5: dTMP => dTDP. ATP + dTMP <=> ADP + dTDP (R02094, EC 2.7.4.9). Catalysed by dTMP kinase: Cyan7425_0992.
Step 6: dTDP <=> dTTP. ATP + dTDP <=> ADP + dTTP (R02093, EC 2.7.4.6). Catalysed by nucleoside-diphosphate kinase: Cyan7425_3912.

Further reactions:
Adenine <=> AMP. AMP + Diphosphate <=> Adenine + 5-Phospho-alpha-D-ribose 1-diphosphate (R00190, EC 2.4.2.7). Catalysed by adenine phosphoribosyltransferase: Cyan7425_1819.
dGMP => Deoxyguanosine. dGMP + H2O <=> Deoxyguanosine + Orthophosphate (R01968, EC 3.1.3.5). Catalysed by 5'-nucleotidase: Cyan7425_5142; 5'/3'-nucleotidase: Cyan7425_0876, Cyan7425_3723; 5'-nucleotidase / UDP-sugar diphosphatase: Cyan7425_1464.
Deoxyguanosine <=> Guanine. Deoxyguanosine + Orthophosphate <=> Guanine + 2-Deoxy-D-ribose 1-phosphate (R01969, EC 2.4.2.1). Catalysed by purine-nucleoside phosphorylase: Cyan7425_0777.
dGMP <=> dGDP. ATP + dGMP <=> ADP + dGDP (R02090, EC 2.7.4.8). Catalysed by guanylate kinase: Cyan7425_4124.
Cytosine => Uracil. Cytosine + H2O <=> Uracil + Ammonia (R00974, EC 3.5.4.1). Catalysed by cytosine/creatinine deaminase: Cyan7425_1816.
Uracil => UMP. UMP + Diphosphate <=> Uracil + 5-Phospho-alpha-D-ribose 1-diphosphate (R00966, EC 2.4.2.9). Catalysed by uracil phosphoribosyltransferase: Cyan7425_4337; pyrimidine operon attenuation protein / uracil phosphoribosyltransferase: Cyan7425_1468.
UMP => Uridine. UMP + H2O <=> Uridine + Orthophosphate (R00963, EC 3.1.3.5). Catalysed by 5'-nucleotidase: Cyan7425_5142; 5'/3'-nucleotidase: Cyan7425_0876, Cyan7425_3723; 5'-nucleotidase / UDP-sugar diphosphatase: Cyan7425_1464.
Uridine => UMP. ATP + Uridine <=> ADP + UMP (R00964, EC 2.7.1.48). Catalysed by uridine kinase: Cyan7425_4433.
Uridine => UMP. GTP + Uridine <=> GDP + UMP (R00968, EC 2.7.1.48). Catalysed by uridine kinase: Cyan7425_4433.
CMP => Cytidine. CMP + H2O <=> Cytidine + Orthophosphate (R00511, EC 3.1.3.5). Catalysed by 5'-nucleotidase: Cyan7425_5142; 5'/3'-nucleotidase: Cyan7425_0876, Cyan7425_3723; 5'-nucleotidase / UDP-sugar diphosphatase: Cyan7425_1464.
Cytidine => CMP. ATP + Cytidine <=> ADP + CMP (R00513, EC 2.7.1.48). Catalysed by uridine kinase: Cyan7425_4433.
CMP <=> CDP. ATP + CMP <=> ADP + CDP (R00512, EC 2.7.4.25). Catalysed by pantoate ligase / CMP/dCMP kinase: Cyan7425_3339.
Cytidine => CMP. GTP + Cytidine <=> GDP + CMP (R00517, EC 2.7.1.48). Catalysed by uridine kinase: Cyan7425_4433.
dUMP => dUDP. ATP + dUMP <=> ADP + dUDP (R02098, EC 2.7.4.9). Catalysed by dTMP kinase: Cyan7425_0992.
dUMP => Deoxyuridine. dUMP + H2O <=> Deoxyuridine + Orthophosphate (R02102, EC 3.1.3.5). Catalysed by 5'-nucleotidase: Cyan7425_5142; 5'/3'-nucleotidase: Cyan7425_0876, Cyan7425_3723; 5'-nucleotidase / UDP-sugar diphosphatase: Cyan7425_1464.
dCMP => Deoxycytidine. dCMP + H2O <=> Deoxycytidine + Orthophosphate (R01664, EC 3.1.3.5). Catalysed by 5'-nucleotidase: Cyan7425_5142; 5'/3'-nucleotidase: Cyan7425_0876, Cyan7425_3723; 5'-nucleotidase / UDP-sugar diphosphatase: Cyan7425_1464.
dCMP <=> dCDP. ATP + dCMP <=> ADP + dCDP (R01665, EC 2.7.4.25). Catalysed by pantoate ligase / CMP/dCMP kinase: Cyan7425_3339.
dCTP => dUTP. dCTP + H2O <=> dUTP + Ammonia (R02325, EC 3.5.4.13). Catalysed by dCTP deaminase: Cyan7425_5094.
dTMP => Thymidine. dTMP + H2O <=> Thymidine + Orthophosphate (R01569, EC 3.1.3.5). Catalysed by 5'-nucleotidase: Cyan7425_5142; 5'/3'-nucleotidase: Cyan7425_0876, Cyan7425_3723; 5'-nucleotidase / UDP-sugar diphosphatase: Cyan7425_1464.
dTTP => dTMP. dTTP + H2O <=> dTMP + Diphosphate (R11323, EC 3.6.1.-). Catalysed by nucleoside triphosphate pyrophosphatase: Cyan7425_4892.
Adenosine <=> Adenine. Adenosine + Orthophosphate <=> Adenine + alpha-D-Ribose 1-phosphate (R01561, EC 2.4.2.1). Catalysed by purine-nucleoside phosphorylase: Cyan7425_0777; purine-nucleoside/S-methyl-5'-thioadenosine phosphorylase / adenosine deaminase: Cyan7425_1144.
Xanthosine 5'-phosphate => Xanthosine. Xanthosine 5'-phosphate + H2O <=> Xanthosine + Orthophosphate (R02719, EC 3.1.3.5). Catalysed by 5'-nucleotidase: Cyan7425_5142; 5'/3'-nucleotidase: Cyan7425_0876, Cyan7425_3723; 5'-nucleotidase / UDP-sugar diphosphatase: Cyan7425_1464.
Xanthosine <=> Xanthine. Xanthosine + Orthophosphate <=> Xanthine + alpha-D-Ribose 1-phosphate (R02297, EC 2.4.2.1). Catalysed by purine-nucleoside phosphorylase: Cyan7425_0777.
UTP => UMP. UTP + H2O <=> UMP + Diphosphate (R00662, EC 3.6.1.-). Catalysed by nucleoside triphosphate pyrophosphatase: Cyan7425_4892.
CTP => CMP. CTP + H2O <=> CMP + Diphosphate (R00515, EC 3.6.1.-). Catalysed by nucleoside triphosphate pyrophosphatase: Cyan7425_4892.
XTP => Xanthosine 5'-phosphate. XTP + H2O <=> Xanthosine 5'-phosphate + Diphosphate (R02720, EC 3.6.1.66). Catalysed by XTP/dITP diphosphohydrolase: Cyan7425_4468.
dIDP <=> dITP. ATP + dIDP <=> ADP + dITP (R03530, EC 2.7.4.6). Catalysed by nucleoside-diphosphate kinase: Cyan7425_3912.
dITP => 2'-Deoxyinosine 5'-phosphate. dITP + H2O <=> 2'-Deoxyinosine 5'-phosphate + Diphosphate (R03531, EC 3.6.1.66). Catalysed by XTP/dITP diphosphohydrolase: Cyan7425_4468.
2'-Deoxyinosine 5'-phosphate => Deoxyinosine. 2'-Deoxyinosine 5'-phosphate + H2O <=> Deoxyinosine + Orthophosphate (R12958, EC 3.1.3.5). Catalysed by 5'-nucleotidase: Cyan7425_5142; 5'/3'-nucleotidase: Cyan7425_0876, Cyan7425_3723; 5'-nucleotidase / UDP-sugar diphosphatase: Cyan7425_1464.
Deoxyinosine <=> Hypoxanthine. Deoxyinosine + Orthophosphate <=> Hypoxanthine + 2-Deoxy-D-ribose 1-phosphate (R02748, EC 2.4.2.1). Catalysed by purine-nucleoside phosphorylase: Cyan7425_0777.
IDP <=> ITP. ATP + IDP <=> ADP + ITP (R00722, EC 2.7.4.6). Catalysed by nucleoside-diphosphate kinase: Cyan7425_3912.
dAMP <=> dADP. ATP + dAMP <=> ADP + dADP (R01547, EC 2.7.4.3). Catalysed by adenylate kinase: Cyan7425_1311.
dAMP => Deoxyadenosine. dAMP + H2O <=> Deoxyadenosine + Orthophosphate (R02088, EC 3.1.3.5). Catalysed by 5'-nucleotidase: Cyan7425_5142; 5'/3'-nucleotidase: Cyan7425_0876, Cyan7425_3723; 5'-nucleotidase / UDP-sugar diphosphatase: Cyan7425_1464.
Deoxyadenosine => Deoxyinosine. Deoxyadenosine + H2O <=> Deoxyinosine + Ammonia (R02556, EC 3.5.4.4). Catalysed by adenosine deaminase: Cyan7425_1375.
Deoxyadenosine <=> Adenine. Deoxyadenosine + Orthophosphate <=> Adenine + 2-Deoxy-D-ribose 1-phosphate (R02557, EC 2.4.2.1). Catalysed by purine-nucleoside phosphorylase: Cyan7425_0777.

Modules complete in this genome:
Adenine ribonucleotide biosynthesis, IMP => ADP,ATP (M00049)
Guanine ribonucleotide biosynthesis, IMP => GDP,GTP (M00050)
Pyrimidine ribonucleotide biosynthesis, UMP => UDP/UTP,CDP/CTP (M00052)
Guanine ribonucleotide degradation, GMP => Urate (M00959)
Adenine ribonucleotide degradation, AMP => Urate (M00958)
